Thiamine metabolism in Lactobacillus iners DSM 13335
Subsystem of AGORA2 Lactobacillus iners DSM 13335, a genome-scale metabolic model of Lactobacillus iners DSM 13335, version 2.01. It holds 5 reactions and 6 genes.
Reactions are grouped by the subsystem they have in other AGORA2 strains.

- Adenylyl-[ThiS protein] + S-sulfanylcysteine-[IscS protein] + NADPH ⇌ AMP + HS-[IscS protein] + NADP+ + Thiocarboxy-[ThiS protein] in the cytoplasm. tRNA uracil 4-sulfurtransferase, encoded by 525328.4.357_15.peg.
- ATP + L-cysteine + 1-deoxy-D-xylulose 5-phosphate + L-tyrosine → 4-Hydroxy-benzyl alcohol + 4-Methyl-5-(2-phosphoethyl)-thiazole + L-alanine + AMP + CO2 + H2O + H+ + Diphosphate in the cytoplasm. thiazole phosphate synthesis, encoded by unknown genes and (g.2008.peg.492 or g.2008.peg.213) and unknown genes.
- ATP + Thiamin → AMP + H+ + Thiamine diphosphate in the cytoplasm. Thiamin Pyrophosphokinase (Ec 2.7.6.2), encoded by g.2008.peg.999.
- H2O + Thiamin → 4-Amino-5-hydroxymethyl-2-methylpyrimidine + 4-Methyl-5-(2-hydroxyethyl)-thiazole + H+ in the cytoplasm. thiaminase (EC 3.5.99.2), encoded by g.2008.peg.275.
- ATP + Thiamin monophosphate → ADP + Thiamine diphosphate in the cytoplasm. thiamine-phosphate kinase (EC 2.7.4.16), encoded by g.2008.peg.978.